Path2Models BMID000000142196: Butanoate metabolism
Organism: Streptococcus suis D12
8 reactions and 13 genes.
The model assigns no subsystems; reactions are grouped by the KEGG pathway of their KEGG reaction, so a group may be only a fragment of its pathway. Arrows are two-way because the pipeline did not curate directions.

reaction | equation | compartment | EC | gene rule | PMID
acetyl-CoA:acetoacetyl-CoA C-acetyltransferase (thioester-hydrolysing, carboxymethyl-forming) | H(+) + CoA + (3S)-3-hydroxy-3-methylglutaryl-CoA(5-) <-> acetoacetyl-CoA(4-) + H2O + acetyl-CoA(4-) | intracellular | 2.3.3.10, 4.1.3.5 | SSUD12_1596 | -
Acetyl-CoA:acetyl-CoA C-acetyltransferase | CoA + acetoacetyl-CoA(4-) <-> 2 acetyl-CoA(4-) | intracellular | 2.3.1.16, 2.3.1.9 | SSUD12_1595 | -
Acetyl-CoA:formate C-acetyltransferase | CoA + pyruvate <-> acetyl-CoA(4-) + formate | intracellular | 1.97.1.4, 2.3.1.54 | SSUD12_0188 or SSUD12_1099 or SSUD12_1812 or SSUD12_1813 or SSUD12_1814 or SSUD12_1815 | -
pyruvate:ferredoxin 2-oxidoreductase (CoA-acetylating) | H(+) + CO(2) + reduced ferredoxin + acetyl-CoA(4-) <-> CoA + oxidized ferredoxin + pyruvate | intracellular | 1.2.7.-, 1.2.7.1 | SSUD12_0188 or SSUD12_1099 or SSUD12_1812 or SSUD12_1813 or SSUD12_1814 or SSUD12_1815 | -
pyruvate:pyruvate acetaldehydetransferase (decarboxylating) | H(+) + 2 pyruvate <-> CO(2) + 2-acetyllactate | intracellular | 2.2.1.6, 4.1.3.18 | SSUD12_1860 or SSUD12_1861 | -
2-Acetolactate carboxy-lyase | H(+) + 2-acetyllactate <-> CO(2) + (R)-acetoin | intracellular | 4.1.1.5 | SSUD12_1469 | -
butanal:NAD+ oxidoreductase (CoA-acylating) | H(+) + NADH(2-) + butanoyl-CoA <-> butanal + CoA + NAD(+) | intracellular | 1.2.1.10, 1.2.1.57 | SSUD12_0257 | -
Succinate:ubiquinone oxidoreductase | succinate(2-) + Ubiquinone <-> Ubiquinol + fumarate(2-) | intracellular | 1.3.5.1 | SSUD12_2111 | -

Genes: SSUD12_1595, SSUD12_1596, SSUD12_1860, SSUD12_1861, SSUD12_0188, SSUD12_1099, SSUD12_1812, SSUD12_1813, SSUD12_1814, SSUD12_1815, SSUD12_0257, SSUD12_1469, SSUD12_2111